One subsystem of C_bolteae (behzadk/ParaGEM), a genome-scale metabolic model of an organism or community that the file does not name: 119 reactions and 155 genes.
The model file names no subsystems; reactions are grouped by the subsystem or pathway that their identifiers have in BiGG, VMH, KEGG or MetaCyc, so a group may be only a fragment of its pathway.

1. 2hh24dd hydratase
   H2O + 2-Hydroxyhepta-2-4-dienedioate => 2,4-Dihydroxyhept-2-enedioate  (cytosol)
   Genes: EDP14634_1

2. 2,4-dihydroxyhept-2-ene-1,7-dioic acid aldolase, EC 4.1.2.52
   2,4-Dihydroxyhept-2-enedioate => Pyruvate + Succinic semialdehyde  (cytosol)
   Genes: EDP18462_1 or (EDP16729_1 and EDP18462_1)

3. Methylisocitrate lyase, EC 4.1.3.30
   Methylisocitrate <=> Pyruvate + Succinate  (cytosol)

4. 3-oxoacid CoA-transferase (Succinyl-CoA: 3-methylbutanoate)
   Succinyl-CoA + 3-Methylbutanoic acid <=> Succinate + Isovaleryl-CoA  (cytosol)
   Genes: EDP13679_1

5. 4-methyl-2-oxopentaoate dehydrogenase (ferredoxin)
   4-Methyl-2-oxopentanoate + CoA + Ferredoxin (oxidized form 4:2) <=> CO2 + H+ + Isovaleryl-CoA + Ferredoxin (reduced form 4:2)  (cytosol)
   Genes: EDP13680_1 and EDP13681_1 and EDP13682_1 and EDP13683_1 Closed in the default model.

6. Pyruvate synthase
   2-Oxobutanoate + CoA + Ferredoxin (oxidized form 4:2) <=> CO2 + H+ + Propanoyl-CoA + Ferredoxin (reduced form 4:2)  (cytosol)
   Genes: EDP13680_1 and EDP13681_1 and EDP13682_1 and EDP13683_1

7. 3-methyl-2-oxobutanoate dehydrogenase (ferredoxin)
   3-Methyl-2-oxobutanoate + CoA + Ferredoxin (oxidized form 4:2) <=> CO2 + H+ + Isobutyryl-CoA + Ferredoxin (reduced form 4:2)  (cytosol)
   Genes: EDP13680_1 and EDP13681_1 and EDP13682_1 and EDP13683_1

8. 3-methyl-2-oxopentanoate dehydrogenase (ferredoxin)
   (S)-3-Methyl-2-oxopentanoate + CoA + Ferredoxin (oxidized form 4:2) <=> CO2 + H+ + 2-Methylbutanoyl-CoA + Ferredoxin (reduced form 4:2)  (cytosol)
   Genes: EDP13680_1 and EDP13681_1 and EDP13682_1 and EDP13683_1

9. 2-methylcitrate synthase, EC 2.3.3.5
   H2O + Oxaloacetate + Propanoyl-CoA => 2-Methylcitrate + CoA + H+  (cytosol)
   Genes: EDP15523_1 or EDP17700_1

10. 2-methylcitrate dehydratase, EC 4.2.1.79
   2-Methylcitrate => Cis-2-Methylaconitate + H2O  (cytosol)

11. 2-methylisocitrate dehydratase, EC 4.2.1.99
   Cis-2-Methylaconitate + H2O <=> Methylisocitrate  (cytosol)
   Genes: EDP13520_1

12. Phosphate acetyltransferase, EC 2.3.1.8
   Phosphate + Propanoyl-CoA => CoA + Propanoyl phosphate  (cytosol)
   Genes: EDP16783_1

13. Propionate kinase, EC 2.7.2.15
   ADP + Propanoyl phosphate <=> ATP + Propionate (n-C3:0)  (cytosol)
   Genes: EDP16782_1

14. Acetate-CoA ligase (ADP-forming), EC 6.2.1.13
   ATP + CoA + Propionate (n-C3:0) => ADP + Phosphate + Propanoyl-CoA  (cytosol)

15. 5-dehydro-D-gluconate reductase, EC 1.1.1.69
   5-Dehydro-D-gluconate + H+ + NADPH <=> D-Gluconate + NADP+  (cytosol)
   Genes: EDP16482_1

16. Arbutin 6-phosphate glucohydrolase, EC 3.2.1.86
   Arbutin 6-phosphate + H2O => D-Glucose 6-phosphate + Hydroquinone  (cytosol)
   Genes: EDP12522_1

17. Fructoselysine phosphate deglycase
   Fructoselysine Phosphate + H2O <=> D-Glucose 6-phosphate + L-Lysine  (cytosol)
   Genes: EDP14382_1

18. Phosphoglucomutase, EC 5.4.2.5
   D-Glucose 1-phosphate <=> D-Glucose 6-phosphate  (cytosol)
   Genes: EDP14477_1 or EDP14674_1 or EDP15791_1 or EDP17898_1 or EDP19398_1

19. N-acetylmuramate 6-phosphate hydrolase, EC 4.2.1.126
   N-acetylmuramate 6-phosphate + H2O => N-Acetyl-D-glucosamine 6-phosphate + D-Lactate  (cytosol)
   Genes: EDP16656_1

20. N-acetylglucosamine-6-phosphate deacetylase, EC 3.5.1.25
   N-Acetyl-D-glucosamine 6-phosphate + H2O => Acetate + D-Glucosamine 6-phosphate  (cytosol)
   Genes: EDP14808_1

21. Glucosamine-6-phosphate deaminase, EC 3.5.99.6
   D-Glucosamine 6-phosphate + H2O => D-Fructose 6-phosphate + Ammonium  (cytosol)
   Genes: EDP17836_1 or EDP18894_1

22. D-fructose 6-phosphate phosphatase
   D-Fructose 6-phosphate + H2O => D-Fructose + Phosphate  (cytosol)
   Genes: EDP16389_1

23. Hexokinase (D-fructose:ATP), EC 2.7.1.4
   ATP + D-Fructose => ADP + D-Fructose 6-phosphate + H+  (cytosol)
   Genes: EDP13726_1 or EDP15815_1 or EDP17472_1 or EDP18621_1

24. Mannose-6-phosphate isomerase, EC 5.3.1.8
   D-Mannose 6-phosphate <=> D-Fructose 6-phosphate  (cytosol)
   Genes: EDP12980_1 or EDP16359_1

25. Xylose isomerase, EC 5.3.1.5
   D-Glucose <=> D-Fructose  (cytosol)
   Genes: EDP13727_1

26. N-acetylmannosamine 6-phosphate epimerase, EC 5.1.3.9
   N-Acetyl-D-mannosamine 6-phosphate <=> N-Acetyl-D-glucosamine 6-phosphate  (cytosol)
   Genes: EDP14472_1 or EDP17313_1

27. N-Acetylneuraminate lyase, EC 4.1.3.3
   N-Acetylneuraminate => N-Acetyl-D-mannosamine + Pyruvate  (cytosol)
   Genes: EDP18972_1

28. N-acetyl-D-mannosamine kinase, EC 2.7.1.60
   N-Acetyl-D-mannosamine + ATP => N-Acetyl-D-mannosamine 6-phosphate + ADP + H+  (cytosol)
   Genes: EDP15118_1

29. Adenosine hydrolase, EC 3.2.2.8
   Adenosine + H2O => Adenine + D-Ribose  (cytosol)
   Genes: EDP19582_1

30. Ribokinase, EC 2.7.1.15
   ATP + D-Ribose => ADP + H+ + Alpha-D-Ribose 5-phosphate  (cytosol)
   Genes: EDP13295_1 or EDP16492_1 or EDP18093_1 or EDP19113_1

31. Phosphopentomutase, EC 5.4.2, 5.4.2.2, 5.4.2.7
   Alpha-D-Ribose 1-phosphate <=> Alpha-D-Ribose 5-phosphate  (cytosol)
   Genes: EDP16294_1 or EDP17898_1

32. Ribose 5-phosphate phosphatase
   H2O + Alpha-D-Ribose 5-phosphate => Phosphate + D-Ribose  (cytosol)
   Genes: EDP16389_1

33. Alcohol dehydrogenase (glycerol), EC 1.1.1.72
   D-Glyceraldehyde + H+ + NADH <=> Glycerol + NAD+  (cytosol)
   Genes: EDP14648_1

34. Glycerol dehydrogenase, EC 1.1.1.6
   Glycerol + NAD+ => Dihydroxyacetone + H+ + NADH  (cytosol)
   Genes: EDP15236_1

35. Glycerol kinase, EC 2.7.1.30
   ATP + Glycerol => ADP + Glycerol 3-phosphate + H+  (cytosol)
   Genes: EDP14712_1 or EDP16901_1

36. Glycerol-3-phosphate dehydrogenase (NADP), EC 1.1.1.94
   Glycerol 3-phosphate + NADP+ <=> Dihydroxyacetone phosphate + H+ + NADPH  (cytosol)
   Genes: EDP15849_1

37. L-fuculose 1-phosphate aldolase, EC 4.1.2.17
   L-Fuculose 1-phosphate <=> Dihydroxyacetone phosphate + L-Lactaldehyde  (cytosol)
   Genes: EDP17093_1 or EDP17147_1 or EDP18541_1 or EDP18936_1

38. Rhamnulose-1-phosphate aldolase, EC 4.1.2.19
   L-Rhamnulose 1-phosphate <=> Dihydroxyacetone phosphate + L-Lactaldehyde  (cytosol)
   Genes: EDP13557_1

39. Tagatose-bisphosphate aldolase, EC 4.1.2.40
   D-Tagatose 1,6-biphosphate <=> Dihydroxyacetone phosphate + Glyceraldehyde 3-phosphate  (cytosol)

40. Lactaldehyde dehydrogenase, EC 1.2.1.22
   H2O + L-Lactaldehyde + NAD+ => 2 H+ + L-Lactate + NADH  (cytosol)
   Genes: EDP14350_1

41. Lacaldehyde reductase (S-propane-1,2-diol forming), EC 1.1.1.77
   H+ + L-Lactaldehyde + NADH <=> (S)-Propane-1,2-diol + NAD+  (cytosol)
   Genes: EDP14648_1 or EDP16550_1

42. Glycerol-3-phosphatase, EC 3.1.3.21
   Glycerol 3-phosphate + H2O => Glycerol + Phosphate  (cytosol)
   Genes: EDP16389_1

43. Alcohol dehydrogenase (butanol), EC 1.1.1, 1.1.1.-
   NAD+ + Butanol <=> Butanal + H+ + NADH  (cytosol)
   Genes: EDP13218_1 or EDP14648_1

44. Aldehyde dehydrogenase (propanal, NADP)
   H2O + NADP+ + Propanal => 2 H+ + NADPH + Propionate (n-C3:0)  (cytosol)
   Genes: EDP14350_1

45. Allantoate amidohydrolase, EC 3.5.3.9
   Allantoate + 2 H+ + 2 H2O => CO2 + 2 Ammonium + (-)-Ureidoglycolate  (cytosol)
   Genes: EDP12737_1 or EDP15078_1

46. Ureidoglycolate dehydrogenase, EC 1.1.1.350
   NAD+ + (-)-Ureidoglycolate => H+ + NADH + Oxalureate  (cytosol)
   Genes: EDP15083_1

47. Altronate hydrolase, EC 4.2.1.7
   D-Altronate => 2-Dehydro-3-deoxy-D-gluconate + H2O  (cytosol)
   Genes: EDP17215_1 or EDP17738_1

48. 2-dehydro-3-deoxygluconokinase, EC 2.7.1.45
   2-Dehydro-3-deoxy-D-gluconate + ATP => 2-Dehydro-3-deoxy-D-gluconate 6-phosphate + ADP + H+  (cytosol)
   Genes: EDP17735_1

49. L-fucose isomerase, EC 5.3.1.3
   D Arabinose <=> D-Ribulose  (cytosol)
   Genes: EDP15865_1 or EDP17568_1

50. L-arabinose isomerase, EC 5.3.1.4
   L-Arabinose <=> L-Ribulose  (cytosol)
   Genes: EDP13235_1

51. L-ribulokinase (L-ribulose), EC 2.7.1.16
   ATP + L-Ribulose => ADP + H+ + L-Ribulose 5-phosphate  (cytosol)
   Genes: EDP13233_1 or EDP15228_1 or EDP17436_1

52. L-ribulose-phosphate 4-epimerase, EC 5.1.3.4
   L-Ribulose 5-phosphate <=> D-Xylulose 5-phosphate  (cytosol)
   Genes: EDP13232_1 or EDP13241_1 or EDP16038_1 or EDP17437_1

53. Arginine deiminase, EC 3.5.3.6
   L-Arginine + H2O => L-Citrulline + Ammonium  (cytosol)
   Genes: EDP17848_1

54. 6-phospho-beta-glucosidase
   H2O + 6pgg c => D-Glucose 6-phosphate + D-Glucose  (cytosol)
   Genes: EDP12522_1

55. 3,5-cyclic-nucleotide phosphodiesterase
   H2O + Cyclic diguanosine monophosphate => H+ + 5-Phosphoguanylyl(3->5)guanosine  (cytosol)
   Genes: EDP13179_1 or EDP14236_1 or EDP16054_1 or EDP16239_1 or EDP17233_1 or EDP17706_1 or EDP17745_1 or EDP18932_1

56. Cytidine hydrolase, EC 3.2.2.8
   Cytidine + H2O => Cytosine + D-Ribose  (cytosol)
   Genes: EDP19582_1

57. Deoxyribokinase, EC 2.7.1.15
   ATP + Deoxyribose => 2-Deoxy-D-ribose 5-phosphate + ADP + H+  (cytosol)
   Genes: EDP13295_1 or EDP16492_1 or EDP19113_1

58. Deoxyribose-phosphate aldolase, EC 4.1.2.4
   2-Deoxy-D-ribose 5-phosphate => Acetaldehyde + Glyceraldehyde 3-phosphate  (cytosol)
   Genes: EDP13297_1 or EDP16295_1 or EDP17201_1

59. Aldehyde dehydrogenase (acetaldehyde, NAD), EC 1.2.1.5
   Acetaldehyde + H2O + NAD+ => Acetate + 2 H+ + NADH  (cytosol)
   Genes: EDP14350_1

60. Aldehyde dehydrogenase (acetaldehyde, NADP), EC 1.2.1.5
   Acetaldehyde + H2O + NADP+ => Acetate + 2 H+ + NADPH  (cytosol)
   Genes: EDP14350_1

61. Phosphopentomutase 2 (deoxyribose), EC 5.4.2.7
   2-Deoxy-D-ribose 1-phosphate <=> 2-Deoxy-D-ribose 5-phosphate  (cytosol)
   Genes: EDP16294_1

62. L-fucose isomerase, EC 5.3.1.3
   L-Fucose <=> L-fuculose  (cytosol)
   Genes: EDP17568_1 or EDP18464_1

63. L-fuculokinase, EC 2.7.1.51
   ATP + L-fuculose => ADP + L-Fuculose 1-phosphate + H+  (cytosol)

64. Beta-fructofuranosidase, EC 3.2.1.26
   H2O + Sucrose 6-phosphate => D-Fructose + D-Glucose 6-phosphate  (cytosol)
   Genes: EDP15130_1 or EDP18412_1

65. Formyl-CoA Transferase, EC 2.8.3.16
   Formyl-CoA + Oxalate <=> Formate + Oxalyl-CoA  (cytosol)
   Genes: EDP12529_1 or EDP12530_1

66. Fructose-1-phosphate kinase, EC 2.7.1.56
   ATP + D-Fructose 1-phosphate => ADP + D-Fructose 1,6-bisphosphate + H+  (cytosol)
   Genes: EDP16862_1

67. Fructoselysine 3-epimerase
   Psicoselysine <=> Fructoselysine  (cytosol)
   Genes: EDP17435_1

68. Fructoselysine Kinase
   ATP + Fructoselysine => ADP + Fructoselysine Phosphate + H+  (cytosol)
   Genes: EDP19401_1

69. A-galactosidase (melibiose), EC 3.2.1.22
   H2O + Melibiose => D-Galactose + D-Glucose  (cytosol)
   Genes: EDP16224_1 or EDP17817_1 or EDP18166_1 or EDP18838_1 or EDP18898_1

70. Galactokinase, EC 2.7.1.6
   ATP + D-Galactose <=> ADP + Alpha-D-Galactose 1-phosphate + H+  (cytosol)
   Genes: EDP13457_1

71. Glucarate dehydratase, EC 4.2.1.40
   D-Glucarate => 5-Dehydro-4-deoxy-D-glucarate + H2O  (cytosol)
   Genes: EDP16123_1

72. 5-dehydro-4-deoxyglucarate aldolase, EC 4.1.2.20
   5-Dehydro-4-deoxy-D-glucarate => 2-Hydroxy-3-oxopropanoate + Pyruvate  (cytosol)
   Genes: EDP18462_1

73. Hydroxypyruvate isomerase, EC 5.3.1.22
   Hydroxypyruvate <=> 2-Hydroxy-3-oxopropanoate  (cytosol)
   Genes: EDP12774_1 or EDP19602_1

74. Tartronate semialdehyde reductase, EC 1.1.1.60
   2-Hydroxy-3-oxopropanoate + H+ + NADH <=> (R)-Glycerate + NAD+  (cytosol)
   Genes: EDP12528_1

75. Galactitol-1-phosphate dehydrogenase, EC 1.1.1.251, 1.1.1.
   Galactitol 1-phosphate + NAD+ <=> H+ + NADH + D-Tagatose 6-phosphate  (cytosol)
   Genes: EDP13350_1

76. Phosphofructokinase, EC 2.7.1.56
   ATP + D-Tagatose 6-phosphate => ADP + H+ + D-Tagatose 1,6-biphosphate  (cytosol)
   Genes: EDP13347_1 or EDP15111_1 or EDP16484_1

77. Glucuronate isomerase (D-glucuronate), EC 5.3.1.12
   D-Glucuronate <=> D-Fructuronate  (cytosol)
   Genes: EDP17740_1

78. Mannonate oxidoreductase, EC 1.1.1.57
   D-Mannonate + NAD+ <=> D-Fructuronate + H+ + NADH  (cytosol)
   Genes: EDP15122_1

79. Glucuronate isomerase (D-galacturonate), EC 5.3.1.12
   D-Galacturonate <=> D-Tagaturonate  (cytosol)
   Genes: EDP17740_1

80. Tagaturonate reductase, EC 1.1.1.58
   D-Altronate + NAD+ <=> H+ + NADH + D-Tagaturonate  (cytosol)
   Genes: EDP12861_1

81. Hydroxypyruvate reductase (NADH), EC 1.1.1.81
   H+ + Hydroxypyruvate + NADH => (R)-Glycerate + NAD+  (cytosol)
   Genes: EDP12732_1 or EDP13666_1 or EDP13957_1

82. Ketoinositol reductase
   Myo-Inositol + NADP+ <=> H+ + NADPH + 2-Inosose  (cytosol)
   Genes: EDP13196_1 or EDP14468_1

83. B-galactosidase, EC 3.2.1.23
   H2O + Lactose => D-Galactose + D-Glucose  (cytosol)
   Genes: EDP17277_1

84. B-galactosidase, EC 3.2.1.23
   H2O + Lactose => D-Galactose + D-Glucose  (periplasm)
   Genes: EDP12848_1

85. Lyxose isomerase, EC 5.3.1.-
   L-Lyxose => L-Xylulose  (cytosol)
   Genes: EDP13558_1

86. L-xylulokinase, EC 2.7.1.53
   ATP + L-Xylulose => ADP + H+ + L-Xylulose 5-phosphate  (cytosol)
   Genes: EDP17441_1

87. L-xylulose 5-phosphate 3-epimerase, EC 5.1.3.22
   L-Xylulose 5-phosphate => L-Ribulose 5-phosphate  (cytosol)
   Genes: EDP13232_1 or EDP17438_1

88. Malate decarboxylating oxidoreductase (decarboxylating), EC 1.1.1.83
   D-Malate + NAD+ => CO2 + NADH + Pyruvate  (cytosol)
   Genes: EDP13565_1

89. Methylmalonyl-CoA decarboxylase, EC 4.1.1.9
   H+ + (S)-Methylmalonyl-CoA => CO2 + Propanoyl-CoA  (cytosol)

90. D-mannonate hydrolyase, EC 4.2.1.8
   D-Mannonate => 2-Dehydro-3-deoxy-D-gluconate + H2O  (cytosol)
   Genes: EDP17120_1 or EDP17349_1

91. Maltose trehalose isomerase, EC 5.4.99.16
   Trehalose <=> Maltose  (cytosol)
   Genes: EDP16190_1

92. Amylomaltase (maltotriose), EC 2.4.1.25
   Maltose + Maltotriose => D-Glucose + Maltotetraose  (cytosol)
   Genes: EDP17340_1

93. Amylomaltase (maltotetraose), EC 2.4.1.25
   Maltose + Maltotetraose => D-Glucose + Maltopentaose  (cytosol)
   Genes: EDP17340_1

94. Amylomaltase (maltopentaose), EC 2.4.1.25
   Maltose + Maltopentaose => D-Glucose + Maltohexaose  (cytosol)
   Genes: EDP17340_1

95. Amylomaltase (maltohexaose), EC 2.4.1.25
   Maltose + Maltohexaose => D-Glucose + Maltoheptaose  (cytosol)
   Genes: EDP17340_1

96. Maltodextrin glucosidase (maltoheptaose), EC 3.2.1.20
   H2O + Maltoheptaose => D-Glucose + Maltohexaose  (cytosol)
   Genes: EDP17818_1 or EDP18166_1 or EDP18898_1

97. Maltodextrin glucosidase (maltohexaose), EC 3.2.1.20
   H2O + Maltohexaose => D-Glucose + Maltopentaose  (cytosol)
   Genes: EDP17818_1 or EDP18166_1 or EDP18898_1

98. Maltodextrin glucosidase (maltopentaose), EC 3.2.1.74
   H2O + Maltopentaose => D-Glucose + Maltotetraose  (cytosol)
   Genes: EDP17818_1 or EDP18166_1 or EDP18898_1

99. Maltodextrin glucosidase (maltotetraose)
   H2O + Maltotetraose => D-Glucose + Maltotriose  (cytosol)
   Genes: EDP17818_1 or EDP18166_1 or EDP18875_1 or EDP18898_1

100. Maltodextrin glucosidase (maltotriose), EC 3.2.1.20
   H2O + Maltotriose => D-Glucose + Maltose  (cytosol)
   Genes: EDP17818_1 or EDP18166_1 or EDP18875_1 or EDP18898_1

101. Maltodextrin phosphorylase (maltopentaose), EC 2.4.1.1
   Maltopentaose + Phosphate <=> D-Glucose 1-phosphate + Maltotetraose  (cytosol)
   Genes: EDP17342_1

102. Maltodextrin phosphorylase (maltohexaose), EC 2.4.1.1
   Maltohexaose + Phosphate <=> D-Glucose 1-phosphate + Maltopentaose  (cytosol)
   Genes: EDP17342_1

103. Maltodextrin phosphorylase (maltoheptaose), EC 2.4.1.1
   Maltoheptaose + Phosphate <=> D-Glucose 1-phosphate + Maltohexaose  (cytosol)
   Genes: EDP17342_1

104. 2-Oxobutanoate formate lyase, EC 2.3.1.54
   2-Oxobutanoate + CoA => Formate + Propanoyl-CoA  (cytosol)
   Genes: (EDP12482_1 and EDP12483_1) or (EDP17122_1 and EDP17124_1)

105. Phenylacetate-CoA ligase, EC 6.2.1.30
   ATP + CoA + Phenylacetic acid => AMP + Phenylacetyl-CoA + Diphosphate  (cytosol)
   Genes: EDP15632_1 or EDP19324_1 or EDP19539_1

106. Phosphoglycolate phosphatase, EC 3.1.3.18
   2-Phosphoglycolate + H2O => Glycolate + Phosphate  (cytosol)
   Genes: EDP12933_1 or EDP13437_1 or EDP13631_1 or EDP14764_1 or EDP14783_1

107. Glycolate oxidase
   Glycolate + Ubiquinone-8 => Glyoxylate + Ubiquinol-8  (cytosol)

108. Phosphomannomutase, EC 5.4.2.8
   D-Mannose 1-phosphate <=> D-Mannose 6-phosphate  (cytosol)
   Genes: EDP17007_1 or EDP17458_1 or EDP17898_1

109. Mannose 6-phosphate phosphatase
   H2O + D-Mannose 6-phosphate => D-Mannose + Phosphate  (cytosol)
   Genes: EDP16389_1

110. Hexokinase (D-mannose:ATP), EC 2.7.1.7
   ATP + D-Mannose => ADP + H+ + D-Mannose 6-phosphate  (cytosol)

111. L-rhamnose isomerase, EC 5.3.1.14
   L-Rhamnose <=> L-Rhamnulose  (cytosol)
   Genes: EDP13558_1

112. Rhamnulokinase, EC 2.7.1.5
   ATP + L-Rhamnulose => ADP + H+ + L-Rhamnulose 1-phosphate  (cytosol)
   Genes: EDP13560_1 or EDP17098_1 or EDP17567_1

113. Sucrose hydrolyzing enzyme, EC 3.2.1.48
   H2O + Sucrose => D-Fructose + D-Glucose  (cytosol)
   Genes: EDP12786_1 or EDP15130_1 or EDP17818_1 or EDP18412_1

114. L(+)-tartrate dehydratase, EC 4.2.1.32
   L-tartrate => H2O + Oxaloacetate  (cytosol)
   Genes: (EDP13571_1 and EDP13572_1) or (EDP13573_1 and EDP13574_1)

115. Trehalose-6-phosphate hydrolase, EC 3.2.1.93
   H2O + Alpha,alpha'-Trehalose 6-phosphate => D-Glucose 6-phosphate + D-Glucose  (cytosol)
   Genes: EDP14492_1

116. UDPglucose 4-epimerase, EC 5.1.3.2
   UDPglucose <=> UDPgalactose  (cytosol)
   Genes: EDP14970_1 or EDP16932_1 or EDP18362_1

117. Uridine hydrolase, EC 3.2.2.3
   H2O + Uridine => D-Ribose + Uracil  (cytosol)
   Genes: EDP19582_1

118. Xylose isomerase, EC 5.3.1.5
   D-Xylose <=> D-Xylulose  (cytosol)
   Genes: EDP13727_1

119. Xylulokinase, EC 2.7.1.17
   ATP + D-Xylulose => ADP + H+ + D-Xylulose 5-phosphate  (cytosol)
   Genes: EDP15228_1 or EDP16204_1 or EDP19156_1

Genes: EDP14634_1, EDP16482_1, EDP12522_1, EDP16656_1, EDP18972_1, EDP19582_1, EDP14808_1, EDP14648_1, EDP13218_1, EDP14350_1, EDP12737_1, EDP15078_1, EDP17215_1, EDP17738_1, EDP17340_1, EDP14472_1, EDP17313_1, EDP15118_1, EDP15865_1, EDP17568_1, EDP13235_1, EDP17848_1, EDP13179_1, EDP14236_1, EDP16054_1, EDP16239_1, EDP17233_1, EDP17706_1, EDP17745_1, EDP18932_1, EDP17735_1, EDP18462_1, EDP16729_1, EDP13295_1, EDP16492_1, EDP19113_1, EDP13297_1, EDP16295_1, EDP17201_1, EDP16389_1, EDP18464_1, EDP17093_1, EDP17147_1, EDP18541_1, EDP18936_1, EDP15130_1, EDP18412_1, EDP12529_1, EDP12530_1, EDP16862_1, EDP14382_1, EDP17435_1, EDP19401_1, EDP15849_1, EDP17836_1, EDP18894_1, EDP13457_1, EDP16224_1, EDP17817_1, EDP18166_1, EDP18838_1, EDP18898_1, EDP16123_1, EDP13350_1, EDP15236_1, EDP14712_1, EDP16901_1, EDP17740_1, EDP13726_1, EDP15815_1, EDP17472_1, EDP18621_1, EDP12774_1, EDP19602_1, EDP12732_1, EDP13666_1, EDP13957_1, EDP13196_1, EDP14468_1, EDP17277_1, EDP12848_1, EDP16550_1, EDP13558_1, EDP13565_1, EDP12980_1, EDP16359_1, EDP15122_1, EDP15523_1, EDP17700_1, EDP13520_1, EDP17818_1, EDP18875_1, EDP17342_1, EDP17120_1, EDP17349_1, EDP16190_1, EDP12482_1, EDP12483_1, EDP17122_1, EDP17124_1, EDP13679_1, EDP15632_1, EDP19324_1, EDP19539_1, EDP13347_1, EDP15111_1, EDP16484_1, EDP12933_1, EDP13437_1, EDP13631_1, EDP14764_1, EDP14783_1, EDP14477_1, EDP14674_1, EDP15791_1, EDP17898_1, EDP19398_1, EDP17007_1, EDP17458_1, EDP13680_1, EDP13681_1, EDP13682_1, EDP13683_1, EDP16782_1, EDP16294_1, EDP16783_1, EDP18093_1, EDP13233_1, EDP15228_1, EDP17436_1, EDP13232_1, EDP13241_1, EDP16038_1, EDP17437_1, EDP13560_1, EDP17098_1, EDP17567_1, EDP13557_1, EDP12786_1, EDP12861_1, EDP13571_1, EDP13572_1, EDP13573_1, EDP13574_1, EDP14492_1, EDP12528_1, EDP14970_1, EDP16932_1, EDP18362_1, EDP15083_1, EDP17438_1, EDP13727_1, EDP16204_1, EDP19156_1, EDP17441_1

Subsystem: Alternate Carbon Metabolism